2702.269 (emmamglass/Gardnerella_Pangenome): Propanoate metabolism
Organism: Gardnerella vaginalis
5 reactions and 6 genes.
The model file names no subsystems; reactions are grouped by the subsystem or pathway that their identifiers have in BiGG, VMH, KEGG or MetaCyc, so a group may be only a fragment of its pathway.
The model names genes by KEGG entries, such as gvg:HMPREF0421_20719. These are probably homologs, not this organism's own genes.

1. 2-Hydroxybutyrate:NAD+ oxidoreductase, EC 1.1.1.27
   2-Hydroxybutyrate + NAD <-> 2-Oxobutyrate + NADH + H+  (cytosol)
   Genes: gvg:HMPREF0421_20719 or gvg:HMPREF0421_20527

2. 2-Oxobutanoate formate lyase, EC 2.3.1.-, 2.3.1.54
   CoA + 2-Oxobutyrate <-> Formate + Propionyl-CoA  (cytosol)
   Genes: gvg:HMPREF0421_20633

3. PTAALT-RXN, EC 2.3.1.-, 2.3.1.222, 2.3.1.8
   Phosphate + Propionyl-CoA <-> CoA + Propionyl phosphate  (cytosol)
   Genes: gvg:HMPREF0421_20575

4. ATP:propanoate phosphotransferase, EC 2.7.2.1, 2.7.2.15
   Propionate + ATP <-> Propionyl phosphate + ADP  (cytosol)
   Genes: gvg:HMPREF0421_20574

5. Propane-1,2-diol:NAD+ oxidoreductase, EC 1.1.1.77
   1,2-Propanediol + NAD <-> NADH + H+ + L-Lactaldehyde  (cytosol)
   Genes: gvh:HMPREF9231_0868

Genes: gvg:HMPREF0421_20719, gvg:HMPREF0421_20527, gvh:HMPREF9231_0868, gvg:HMPREF0421_20574, gvg:HMPREF0421_20575, gvg:HMPREF0421_20633